One subsystem of AGORA2 Staphylococcus aureus subsp aureus 21201, a genome-scale metabolic model of Staphylococcus aureus subsp aureus 21201, version 2.01: 11 reactions and 10 genes.

- apoprotein + CoA → acyl carrier protein + H+ + adenosine 3,5-bismonophosphate(4-) in the cytosol. acyl-carrier protein synthase (EC 2.7.8.7), encoded by SA21201_RS16345.
- 3-methyl-2-oxobutanoate + H2O + 5,10-Methylenetetrahydrofolate → 2-Dehydropantoate + 5,6,7,8-Tetrahydrofolate in the cytosol. 3-methyl-2-oxobutanoate hydroxymethyltransferase (EC 2.1.2.11), encoded by 904731.3.819.peg.
- 2-Dehydropantoate + H+ + NADPH → NADP+ + (R)-Pantoate in the cytosol. 2-dehydropantoate 2-reductase (EC 1.1.1.169), encoded by 904731.3.489.peg or 904731.3.820.peg.
- beta-alanine + ATP + (R)-Pantoate → AMP + H+ + (R)-Pantothenate + Diphosphate in the cytosol. pantothenate synthase (EC 6.3.2.1), encoded by 904731.3.818.peg.
- ATP + (R)-Pantothenate → D-4-Phosphopantothenate + ADP + H+ in the cytosol. Pantothenate Kinase (EC 2.7.1.33), encoded by 904731.3.1472_8.peg.
- D-4-Phosphopantothenate + ATP + L-cysteine → N-((R)-4-Phosphopantothenoyl)-L-cysteine + AMP + H+ + Diphosphate in the cytosol. Phosphopantothenate-Cysteine Ligase (EC 6.3.2.-, 6.3.2.5), encoded by SA21201_RS03885.
- N-((R)-4-Phosphopantothenoyl)-L-cysteine + H+ → CO2 + Pantetheine 4-phosphate in the cytosol. Phosphopantothenoylcysteine Decarboxylase (EC 4.1.1.36), encoded by 904731.3.106.peg.
- ATP + H+ + Pantetheine 4-phosphate → Dephospho-CoA + Diphosphate in the cytosol. Phosphopantetheine Adenylyltransferase (Ec 2.7.7.3), encoded by 904731.3.2073_15.peg.
- ATP + Dephospho-CoA → ADP + CoA + H+ in the cytosol. Dephospho Coenzyme A Kinase (EC 2.7.1.24), encoded by 904731.3.2210_12.peg.
- ATP + pantetheine ⇌ ADP + H+ + Pantetheine 4-phosphate in the cytosol. ATP:Pantothenate 4-Phosphotransferase (EC 2.7.1.33), encoded by 904731.3.1472_8.peg.
- D-4-Phosphopantothenate + CTP + L-cysteine → N-((R)-4-Phosphopantothenoyl)-L-cysteine + CMP + H+ + Diphosphate in the cytosol. (R)-4-Phosphopantothenate:L-Cysteine Ligase Ec:6.3.2.5, encoded by 904731.3.106.peg.

Subsystem: CoA synthesis